One subsystem of 463025.4 (emmamglass/ProbioticsAndWomensHealth), a genome-scale metabolic model of Bordetella bronchialis: 3 reactions and 4 genes.
The model file names no subsystems; reactions are grouped by the subsystem or pathway that their identifiers have in BiGG, VMH, KEGG or MetaCyc, so a group may be only a fragment of its pathway.
Gene identifiers with a prefix, such as mes:Meso_3703, appear to be sequence matches in KEGG and can belong to other species.

1. ATP:5-dehydro-2-deoxy-D-gluconate 6-phosphotransferase, EC 2.7.1.92
   5-Dehydro-2-deoxy-D-gluconate + ATP <=> DKHP + ADP + H+  (cytosol)
   Genes: mes:Meso_3703

2. 1D-myo-Inositol 1-phosphate phosphohydrolase, EC 3.1.3.25
   Inositol 1-phosphate + H2O => L-Inositol + Phosphate  (cytosol)
   Genes: bbro:BAU06_07125 or rle:RL2621 or bbro:BAU06_20270

3. 1D-myo-Inositol 4-phosphate phosphohydrolase, EC 3.1.3.25
   Inositol 4-phosphate + H2O => Phosphate + L-Inositol  (cytosol)
   Genes: bbro:BAU06_07125 or rle:RL2621 or bbro:BAU06_20270

Genes: mes:Meso_3703, bbro:BAU06_07125, rle:RL2621, bbro:BAU06_20270

Subsystem: Inositol phosphate metabolism